# Metabolic pathways - Klebsiella pneumoniae subsp. rhinoscleromatis SB3432 (part 5 of 11)
KEGG pathway kpr01100
Organism: Klebsiella pneumoniae subsp. rhinoscleromatis SB3432 (Prokaryotes > Bacteria > Enterobacteria > Klebsiella)
Projected from a reference pathway through KEGG orthologs, so not all of it need apply to this organism.

## Ascorbate degradation, ascorbate => D-xylulose-5P (module M00550, complete in this genome)
3) 3-Dehydro-L-gulonate 6-phosphate <=> L-Xylulose 5-phosphate. 3-Dehydro-L-gulonate 6-phosphate + H+ <=> L-Xylulose 5-phosphate + CO2 (R07125, EC 4.1.1.85). Catalysed by 3-dehydro-L-gulonate-6-phosphate decarboxylase: ulaD (KPR_0565).
4) L-Xylulose 5-phosphate <=> L-Ribulose 5-phosphate. L-Ribulose 5-phosphate <=> L-Xylulose 5-phosphate (R03244, EC 5.1.3.22). Catalysed by L-ribulose-5-phosphate 3-epimerase: ulaE (KPR_0566).
5) L-Ribulose 5-phosphate <=> D-Xylulose 5-phosphate (R05850, EC 5.1.3.4). Catalysed by L-ribulose-5-phosphate 4-epimerase: ulaF (KPR_0567), araD (KPR_0984).

## Galactonate degradation, De Ley-Doudoroff pathway, galactonate => glycerate-3P (module M00552, complete in this genome)
1) D-Galactonate <=> 2-Dehydro-3-deoxy-D-galactonate. D-Galactonate <=> 2-Dehydro-3-deoxy-D-galactonate + H2O (R03033, EC 4.2.1.6). Catalysed by galactonate dehydratase: dgoD (KPR_0011).
2) 2-Dehydro-3-deoxy-D-galactonate <=> 2-Dehydro-3-deoxy-6-phospho-D-galactonate. ATP + 2-Dehydro-3-deoxy-D-galactonate <=> ADP + 2-Dehydro-3-deoxy-6-phospho-D-galactonate (R03387, EC 2.7.1.58). Catalysed by 2-dehydro-3-deoxygalactonokinase: dgoK (KPR_0009), unnamed protein product (KPR_0876).
3) 2-Dehydro-3-deoxy-6-phospho-D-galactonate <=> D-Glyceraldehyde 3-phosphate. 2-Dehydro-3-deoxy-6-phospho-D-galactonate <=> Pyruvate + D-Glyceraldehyde 3-phosphate (R01064, EC 4.1.2.21). Catalysed by 2-dehydro-3-deoxyphosphogalactonate aldolase: dgoA (KPR_0010), unnamed protein product (KPR_0877).
4) D-Glyceraldehyde 3-phosphate <=> 3-Phospho-D-glyceroyl phosphate. Reaction R01061 (gapA, unnamed protein product), as in step 6 of module M00001.
5) 3-Phospho-D-glyceroyl phosphate <=> 3-Phospho-D-glycerate. Reaction R01512 (pgk), as in step 7 of module M00001.

## Galacturonate degradation, bacteria, galacturonate => pyruvate + glyceraldehyde-3P (module M00631, complete in this genome)
1) D-Galacturonate <=> D-Tagaturonate (R01983, EC 5.3.1.12). Catalysed by glucuronate isomerase: uxaC.
2) D-Tagaturonate <=> D-Altronate. D-Altronate + NAD+ <=> D-Tagaturonate + NADH + H+ (R02555, EC 1.1.1.58). Catalysed by tagaturonate reductase: uxaB (KPR_2538).
3) D-Altronate <=> 2-Dehydro-3-deoxy-D-gluconate. D-Altronate <=> 2-Dehydro-3-deoxy-D-gluconate + H2O (R01540, EC 4.2.1.7). Catalysed by altronate hydrolase: uxaA (KPR_4723).
4) 2-Dehydro-3-deoxy-D-gluconate <=> 2-Dehydro-3-deoxy-6-phospho-D-gluconate. Reaction R01541 (unnamed protein product), as in step 4 of module M00061.
5) 2-Dehydro-3-deoxy-6-phospho-D-gluconate <=> Pyruvate + D-Glyceraldehyde 3-phosphate. Reaction R05605 (eda), as in step 5 of module M00061.

## Arginine succinyltransferase pathway, arginine => glutamate (module M00879, complete in this genome)
1) L-Arginine <=> N2-Succinyl-L-arginine. Succinyl-CoA + L-Arginine <=> CoA + N2-Succinyl-L-arginine (R00832, EC 2.3.1.109). Catalysed by arginine N-succinyltransferase: unnamed protein product (KPR_2268), astA (KPR_2849).
2) N2-Succinyl-L-arginine <=> N2-Succinyl-L-ornithine. N2-Succinyl-L-arginine + 2 H2O <=> N2-Succinyl-L-ornithine + CO2 + 2 Ammonia (R04189, EC 3.5.3.23). Catalysed by succinylarginine dihydrolase: astB (KPR_2271), astB (KPR_2847).
3) N2-Succinyl-L-ornithine <=> N-Succinyl-L-glutamate 5-semialdehyde. N2-Succinyl-L-ornithine + 2-Oxoglutarate <=> N-Succinyl-L-glutamate 5-semialdehyde + L-Glutamate (R04217, EC 2.6.1.81). Catalysed by succinylornithine aminotransferase: unnamed protein product (KPR_2267), astC (KPR_2850).
4) N-Succinyl-L-glutamate 5-semialdehyde <=> N-Succinyl-L-glutamate. N-Succinyl-L-glutamate 5-semialdehyde + NAD+ + H2O <=> N-Succinyl-L-glutamate + NADH + H+ (R05049, EC 1.2.1.71). Catalysed by succinylglutamic semialdehyde dehydrogenase: unnamed protein product (KPR_2269), astD (KPR_2848).
5) N-Succinyl-L-glutamate <=> L-Glutamate. N-Succinyl-L-glutamate + H2O <=> L-Glutamate + Succinate (R00411, EC 3.5.1.96). Catalysed by succinylglutamate desuccinylase: unnamed protein product (KPR_2272), astE (KPR_2846).

## Molybdenum cofactor biosynthesis, GTP => molybdenum cofactor (module M00880, complete in this genome)
1) GTP <=> (8S)-3',8-Cyclo-7,8-dihydroguanosine 5'-triphosphate. GTP + S-Adenosyl-L-methionine + Reduced acceptor <=> (8S)-3',8-Cyclo-7,8-dihydroguanosine 5'-triphosphate + 5'-Deoxyadenosine + L-Methionine + Acceptor (R09394, EC 4.1.99.22). Catalysed by GTP 3',8-cyclase: moaA (KPR_3778).
2) (8S)-3',8-Cyclo-7,8-dihydroguanosine 5'-triphosphate <=> Precursor Z. (8S)-3',8-Cyclo-7,8-dihydroguanosine 5'-triphosphate + H2O <=> Precursor Z + Diphosphate (R11372, EC 4.6.1.17). Catalysed by cyclic pyranopterin monophosphate synthase: moaC (KPR_3776).
3) Precursor Z <=> Molybdopterin. Precursor Z + 2 Thiocarboxy-[sulfur-carrier protein] <=> Molybdopterin + 2 Sulfur-carrier protein (R09395, EC 2.8.1.12). Catalysed by molybdopterin synthase catalytic subunit: moaE (KPR_3774).
4) Molybdopterin <=> Adenylated molybdopterin. ATP + Molybdopterin <=> Diphosphate + Adenylated molybdopterin (R09726, EC 2.7.7.75). Catalysed by molybdopterin adenylyltransferase: moaB (KPR_3777); molybdopterin adenylyltransferase: mog (KPR_0943).
5) Adenylated molybdopterin <=> Molybdoenzyme molybdenum cofactor. Adenylated molybdopterin + Molybdate <=> Molybdoenzyme molybdenum cofactor + AMP + H2O (R09735, EC 2.10.1.1). Catalysed by molybdopterin molybdotransferase: moeA (KPR_3726).

## Pyrimidine degradation, uracil => 3-hydroxypropanoate (module M00939, complete in this genome)
1) Uracil <=> (Z)-3-Ureidoacrylate peracid. Uracil + Reduced FMN + Oxygen <=> (Z)-3-Ureidoacrylate peracid + FMN (R09936, EC 1.14.99.46). Catalysed by pyrimidine oxygenase: rutA (KPR_3485); flavin reductase: rutF (KPR_3490).
2) (Z)-3-Ureidoacrylate peracid <=> (Z)-3-Peroxyaminoacrylate. (Z)-3-Ureidoacrylate peracid + H2O <=> (Z)-3-Peroxyaminoacrylate + Carbamate (R09947, EC 3.5.1.110). Catalysed by ureidoacrylate peracid hydrolase: unnamed protein product (KPR_3486).
3) (Z)-3-Peroxyaminoacrylate <=> Aminoacrylate (R09982). Catalysed by aminoacrylate peracid reductase: rutC (KPR_3487).
4) Aminoacrylate <=> 3-Oxopropanoate. Aminoacrylate + H2O <=> 3-Oxopropanoate + Ammonia (R09983, EC 3.5.1.-). Catalysed by aminoacrylate hydrolase: rutD (KPR_3488).
5) 3-Oxopropanoate <=> 3-Hydroxypropanoate. 3-Hydroxypropanoate + NADP+ <=> 3-Oxopropanoate + NADPH + H+ (R09289, EC 1.1.1.-). Catalysed by 3-hydroxypropanoate dehydrogenase: rutE (KPR_3489); 3-hydroxy acid dehydrogenase / malonic semialdehyde reductase: ydfG (KPR_2473).

## Adenine ribonucleotide biosynthesis, IMP => ADP,ATP (module M00049, complete in this genome)
1) IMP <=> N6-(1,2-Dicarboxyethyl)-AMP. GTP + IMP + L-Aspartate <=> GDP + Orthophosphate + N6-(1,2-Dicarboxyethyl)-AMP (R01135, EC 6.3.4.4). Catalysed by adenylosuccinate synthase: purA (KPR_0552).
2) N6-(1,2-Dicarboxyethyl)-AMP <=> AMP. N6-(1,2-Dicarboxyethyl)-AMP <=> Fumarate + AMP (R01083, EC 4.3.2.2). Catalysed by adenylosuccinate lyase: purB.
3) AMP <=> ADP. ATP + AMP <=> 2 ADP (R00127, EC 2.7.4.3). Catalysed by adenylate kinase: adk (KPR_4210).
4) ADP <=> ATP. ATP + NDP <=> ADP + Nucleoside triphosphate (R00331, EC 2.7.4.6). Catalysed by nucleoside-diphosphate kinase: ndk.

## Polyamine biosynthesis, arginine => agmatine => putrescine => spermidine (module M00133, complete in this genome)
1) L-Arginine <=> Agmatine. L-Arginine <=> Agmatine + CO2 (R00566, EC 4.1.1.19). Catalysed by arginine decarboxylase: speA (KPR_4642).
2) Agmatine <=> Putrescine. Agmatine + H2O <=> Putrescine + Urea (R01157, EC 3.5.3.11). Catalysed by agmatinase: speB (KPR_4641).
3) New starting compound: S-Adenosyl-L-methionine <=> S-Adenosylmethioninamine. Reaction R00178 (speD), as in step 2 of module M00034.
4) S-Adenosylmethioninamine + Putrescine <=> Spermidine. Reaction R01920 (speE), as in step 3 of module M00034.

## CMP-KDO biosynthesis, ribulose-5P => CMP-KDO (module M00063, complete in this genome)
1) D-Ribulose 5-phosphate <=> D-Arabinose 5-phosphate. D-Arabinose 5-phosphate <=> D-Ribulose 5-phosphate (R01530, EC 5.3.1.13). Catalysed by arabinose-5-phosphate isomerase: unnamed protein product (KPR_4799).
2) D-Arabinose 5-phosphate <=> 3-Deoxy-D-manno-octulosonate 8-phosphate. 3-Deoxy-D-manno-octulosonate 8-phosphate + Orthophosphate <=> Phosphoenolpyruvate + D-Arabinose 5-phosphate + H2O (R03254, EC 2.5.1.55). Catalysed by 2-dehydro-3-deoxyphosphooctonate aldolase (KDO 8-P synthase): kdsA (KPR_3151).
3) 3-Deoxy-D-manno-octulosonate 8-phosphate <=> 3-Deoxy-D-manno-octulosonate. 3-Deoxy-D-manno-octulosonate 8-phosphate + H2O <=> 3-Deoxy-D-manno-octulosonate + Orthophosphate (R03350, EC 3.1.3.45). Catalysed by 3-deoxy-D-manno-octulosonate 8-phosphate phosphatase (KDO 8-P phosphatase): unnamed protein product (KPR_4800).
4) 3-Deoxy-D-manno-octulosonate <=> CMP-3-deoxy-D-manno-octulosonate. CTP + 3-Deoxy-D-manno-octulosonate <=> Diphosphate + CMP-3-deoxy-D-manno-octulosonate (R03351, EC 2.7.7.38). Catalysed by 3-deoxy-manno-octulosonate cytidylyltransferase (CMP-KDO synthetase): kdsB (KPR_3633).

## Histidine degradation, histidine => N-formiminoglutamate => glutamate (module M00045, complete in this genome)
1) L-Histidine <=> Urocanate. L-Histidine <=> Urocanate + Ammonia (R01168, EC 4.3.1.3). Catalysed by histidine ammonia-lyase: hutH (KPR_3791).
2) Urocanate <=> 4-Imidazolone-5-propanoate. 4-Imidazolone-5-propanoate <=> Urocanate + H2O (R02914, EC 4.2.1.49). Catalysed by urocanate hydratase: hutU (KPR_3792).
3) 4-Imidazolone-5-propanoate <=> N-Formimino-L-glutamate. 4-Imidazolone-5-propanoate + H2O <=> N-Formimino-L-glutamate (R02288, EC 3.5.2.7). Catalysed by imidazolonepropionase: hutI (KPR_3795).
4) N-Formimino-L-glutamate <=> N-Formyl-L-glutamate. Reaction R02286. No gene is listed for this step.
5) N-Formyl-L-glutamate <=> L-Glutamate. Reaction R00525. No gene is listed for this step.
* Alternative to steps 4-5: N-Formimino-L-glutamate <=> L-Glutamate. N-Formimino-L-glutamate + H2O <=> L-Glutamate + Formamide (R02285, EC 3.5.3.8). Catalysed by formiminoglutamase: hutG (KPR_3794).

## Assimilatory sulfate reduction, sulfate => H2S (module M00176, complete in this genome)
1) Sulfate <=> Adenylyl sulfate. ATP + Sulfate <=> Diphosphate + Adenylyl sulfate (R00529, EC 2.7.7.4). Catalysed by sulfate adenylyltransferase subunit 1: cysN (KPR_4110); sulfate adenylyltransferase subunit 2: cysD (KPR_4111).
2) Adenylyl sulfate <=> 3'-Phosphoadenylyl sulfate. ATP + Adenylyl sulfate <=> ADP + 3'-Phosphoadenylyl sulfate (R00509, EC 2.7.1.25). Catalysed by adenylylsulfate kinase: cysC (KPR_4109).
3) 3'-Phosphoadenylyl sulfate <=> Sulfite. Thioredoxin + 3'-Phosphoadenylyl sulfate <=> Thioredoxin disulfide + Sulfite + Adenosine 3',5'-bisphosphate (R02021, EC 1.8.4.8). Catalysed by phosphoadenosine phosphosulfate reductase: cysH (KPR_4126).
4) Sulfite <=> Hydrogen sulfide. Hydrogen sulfide + 3 NADP+ + 3 H2O <=> Sulfite + 3 NADPH + 3 H+ (R00858, EC 1.8.1.2). Catalysed by sulfite reductase (NADPH) flavoprotein alpha-component: cysJ (KPR_4128); sulfite reductase (NADPH) hemoprotein beta-component: cysI (KPR_4127).

## Glycine cleavage system (module M00621, complete in this genome)
1) Glycine + Lipoylprotein <=> [Protein]-S8-aminomethyldihydrolipoyllysine + CO2 (R03425, EC 1.4.4.2). Catalysed by glycine cleavage system P protein (glycine dehydrogenase): gcvP (KPR_4603).
2) [Protein]-S8-aminomethyldihydrolipoyllysine + Tetrahydrofolate <=> Dihydrolipoylprotein + 5,10-Methylenetetrahydrofolate + Ammonia (R04125, EC 2.1.2.10). Catalysed by glycine cleavage system T protein (aminomethyltransferase): gcvT (KPR_4605).
3) Dihydrolipoylprotein <=> Lipoylprotein. Dihydrolipoylprotein + NAD+ <=> Lipoylprotein + NADH + H+ (R03815, EC 1.8.1.4). Catalysed by dihydrolipoyl dehydrogenase: lpdA.
4) From the substrate of step 2: Glycine + Tetrahydrofolate <=> Ammonia + 5,10-Methylenetetrahydrofolate. Glycine + Tetrahydrofolate + NAD+ <=> 5,10-Methylenetetrahydrofolate + Ammonia + CO2 + NADH + H+ (R01221, EC 1.4.1.27). Catalysed by glycine cleavage system P protein (glycine dehydrogenase): gcvP; dihydrolipoyl dehydrogenase: lpdA; glycine cleavage system T protein (aminomethyltransferase): gcvT; glycine cleavage system H protein: gcvH (KPR_4604).

## Galactose degradation, Leloir pathway, galactose => alpha-D-glucose-1P (module M00632, complete in this genome)
1) D-Galactose <=> alpha-D-Galactose (R10619, EC 5.1.3.3). Catalysed by aldose 1-epimerase: galM (KPR_3825).
2) alpha-D-Galactose <=> alpha-D-Galactose 1-phosphate. ATP + alpha-D-Galactose <=> ADP + alpha-D-Galactose 1-phosphate (R01092, EC 2.7.1.6). Catalysed by galactokinase: gal1 (KPR_3824).
3) alpha-D-Galactose 1-phosphate + UDP-glucose <=> UDP-alpha-D-galactose + D-Glucose 1-phosphate. UDP-glucose + alpha-D-Galactose 1-phosphate <=> D-Glucose 1-phosphate + UDP-alpha-D-galactose (R00955, EC 2.7.7.12). Catalysed by UDPglucose--hexose-1-phosphate uridylyltransferase: galT (KPR_3823).
4) UDP-alpha-D-galactose <=> UDP-glucose. UDP-glucose <=> UDP-alpha-D-galactose (R00291, EC 5.1.3.2). Catalysed by UDP-glucose 4-epimerase: galE (KPR_3822).

## Leucine biosynthesis, 2-oxoisovalerate => 2-oxoisocaproate (module M00432, complete in this genome)
1) 3-Methyl-2-oxobutanoic acid + Acetyl-CoA <=> alpha-Isopropylmalate. alpha-Isopropylmalate + CoA <=> Acetyl-CoA + 3-Methyl-2-oxobutanoic acid + H2O (R01213, EC 2.3.3.13). Catalysed by 2-isopropylmalate synthase: leuA (KPR_1003), leuA (KPR_1272).
2) alpha-Isopropylmalate => (2R,3S)-3-Isopropylmalate. alpha-Isopropylmalate <=> 2-Isopropylmaleate + H2O (R03968, EC 4.2.1.33). Catalysed by 3-isopropylmalate/(R)-2-methylmalate dehydratase large subunit: leuC (KPR_1001); 3-isopropylmalate/(R)-2-methylmalate dehydratase small subunit: leuD (KPR_1000). Then: (2R,3S)-3-Isopropylmalate <=> 2-Isopropylmaleate + H2O (R04001, EC 4.2.1.33). Catalysed by 3-isopropylmalate/(R)-2-methylmalate dehydratase large subunit: leuC; 3-isopropylmalate/(R)-2-methylmalate dehydratase small subunit: leuD.
3) (2R,3S)-3-Isopropylmalate <=> 4-Methyl-2-oxopentanoate. (2R,3S)-3-Isopropylmalate + NAD+ <=> (2S)-2-Isopropyl-3-oxosuccinate + NADH + H+ (R04426, EC 1.1.1.85). Catalysed by 3-isopropylmalate dehydrogenase: leuB (KPR_1002). Then: 4-Methyl-2-oxopentanoate + CO2 <=> (2S)-2-Isopropyl-3-oxosuccinate (R01652). Non-enzymatic.

## Pyruvate oxidation, pyruvate => acetyl-CoA (module M00307, complete in this genome)
1) Pyruvate + Thiamin diphosphate => 2-(alpha-Hydroxyethyl)thiamine diphosphate. Pyruvate + Thiamin diphosphate <=> 2-(alpha-Hydroxyethyl)thiamine diphosphate + CO2 (R00014, EC 1.2.4.1, 2.2.1.6). Catalysed by pyruvate dehydrogenase E1 component: aceE (KPR_1047); acetolactate synthase I/II/III large subunit: ilvB, ilvG, unnamed protein product, budB; acetolactate synthase I/III small subunit: ilvN, ilvH; acetolactate synthase II small subunit: ilvM.
2) 2-(alpha-Hydroxyethyl)thiamine diphosphate + Enzyme N6-(lipoyl)lysine <=> [Dihydrolipoyllysine-residue acetyltransferase] S-acetyldihydrolipoyllysine + Thiamin diphosphate (R03270, EC 1.2.4.1). Catalysed by pyruvate dehydrogenase E1 component: aceE.
3) [Dihydrolipoyllysine-residue acetyltransferase] S-acetyldihydrolipoyllysine => Acetyl-CoA + Enzyme N6-(dihydrolipoyl)lysine. Acetyl-CoA + Enzyme N6-(dihydrolipoyl)lysine <=> CoA + [Dihydrolipoyllysine-residue acetyltransferase] S-acetyldihydrolipoyllysine (R02569, EC 2.3.1.12). Catalysed by pyruvate dehydrogenase E2 component (dihydrolipoyllysine-residue acetyltransferase): aceF (KPR_1048).
* Alternative to steps 1-3: Pyruvate <=> Acetyl-CoA. Pyruvate + CoA + NAD+ <=> Acetyl-CoA + CO2 + NADH + H+ (R00209, EC 1.2.1.104). Catalysed by pyruvate dehydrogenase E1 component: aceE; dihydrolipoyl dehydrogenase: lpdA; pyruvate dehydrogenase E2 component (dihydrolipoyllysine-residue acetyltransferase): aceF. Alternatively: 2 Reduced ferredoxin + Acetyl-CoA + CO2 + 2 H+ <=> 2 Oxidized ferredoxin + Pyruvate + CoA (R01196, EC 1.2.7.1). Catalysed by pyruvate-ferredoxin/flavodoxin oxidoreductase: unnamed protein product (KPR_2889). Alternatively: Pyruvate + CoA + Oxidized flavodoxin <=> Acetyl-CoA + CO2 + Reduced flavodoxin (R10866, EC 1.2.8.1). Catalysed by pyruvate-ferredoxin/flavodoxin oxidoreductase: unnamed protein product.
4) Enzyme N6-(dihydrolipoyl)lysine <=> Enzyme N6-(lipoyl)lysine. Reaction R07618 (lpdA), as in step 6 of module M00009.

## Glycogen biosynthesis, glucose-1P => glycogen/starch (module M00854, complete in this genome)
1) D-Glucose 1-phosphate <=> UDP-glucose. UTP + D-Glucose 1-phosphate <=> Diphosphate + UDP-glucose (R00289, EC 2.7.7.9). Catalysed by UTP--glucose-1-phosphate uridylyltransferase: galF (KPR_1582), galU (KPR_3121).
2) UDP-glucose <=> Amylose. Reaction R00292. No gene is listed for this step.
3) From the substrate of step 1: D-Glucose 1-phosphate <=> ADP-glucose. ATP + D-Glucose 1-phosphate <=> Diphosphate + ADP-glucose (R00948, EC 2.7.7.27). Catalysed by glucose-1-phosphate adenylyltransferase: glgC (KPR_5121).
4) ADP-glucose <=> Amylose. ADP-glucose + Amylose <=> ADP + Amylose (R02421, EC 2.4.1.21). Catalysed by starch synthase: glgA (KPR_5122).
5) Amylose <=> Starch (R02110, EC 2.4.1.18). Catalysed by 1,4-alpha-glucan branching enzyme: unnamed protein product (KPR_5119).

## Lipoic acid biosynthesis, plants and bacteria, octanoyl-ACP => dihydrolipoyl-E2/H (module M00881, complete in this genome)
1) Octanoyl-[acp] <=> [Lipoyl-carrier protein E2]-N6-octanoyl-L-lysine. Octanoyl-[acp] + Lipoyl-carrier protein E2 <=> [Lipoyl-carrier protein E2]-N6-octanoyl-L-lysine + Acyl-carrier protein (R12427, EC 2.3.1.181). Catalysed by lipoyl(octanoyl) transferase: lipB (KPR_3913).
2) [Lipoyl-carrier protein E2]-N6-octanoyl-L-lysine <=> Enzyme N6-(dihydrolipoyl)lysine. [Lipoyl-carrier protein E2]-N6-octanoyl-L-lysine + [Fe-S] cluster scaffold protein carrying a [4Fe-4S]2+ cluster + 2 S-Adenosyl-L-methionine + 2 Reduced [2Fe-2S] ferredoxin + 8 H+ <=> Enzyme N6-(dihydrolipoyl)lysine + [Fe-S] cluster scaffold protein + 2 Hydrogen sulfide + 4 Fe2+ + 2 L-Methionine + 2 5'-Deoxyadenosine + 2 Oxidized [2Fe-2S] ferredoxin (R12423, EC 2.8.1.8). Catalysed by lipoyl synthase: lipA (KPR_3915).
3) From the substrate of step 1: Octanoyl-[acp] <=> [Glycine cleavage system H]-N6-octanoyl-L-lysine. Octanoyl-[acp] + Glycine cleavage system H <=> [Glycine cleavage system H]-N6-octanoyl-L-lysine + Acyl-carrier protein (R12428, EC 2.3.1.181). Catalysed by lipoyl(octanoyl) transferase: lipB.
4) [Glycine cleavage system H]-N6-octanoyl-L-lysine <=> Dihydrolipoylprotein. [Glycine cleavage system H]-N6-octanoyl-L-lysine + [Fe-S] cluster scaffold protein carrying a [4Fe-4S]2+ cluster + 2 S-Adenosyl-L-methionine + 2 Reduced [2Fe-2S] ferredoxin + 8 H+ <=> Dihydrolipoylprotein + [Fe-S] cluster scaffold protein + 2 Hydrogen sulfide + 4 Fe2+ + 2 L-Methionine + 2 5'-Deoxyadenosine + 2 Oxidized [2Fe-2S] ferredoxin (R12424, EC 2.8.1.8). Catalysed by lipoyl synthase: lipA.

## Aerobactin biosynthesis, lysine => aerobactin (module M00918, complete in this genome)
1) L-Lysine <=> N6-Hydroxy-L-lysine. L-Lysine + Oxygen + NADPH + H+ <=> N6-Hydroxy-L-lysine + NADP+ + H2O (R00448, EC 1.14.13.59). Catalysed by lysine N6-hydroxylase: iucD (KPR_4894).
2) N6-Hydroxy-L-lysine <=> N6-Acetyl-N6-hydroxy-L-lysine. Acetyl-CoA + N6-Hydroxy-L-lysine <=> CoA + N6-Acetyl-N6-hydroxy-L-lysine (R03168, EC 2.3.1.102). Catalysed by acetyl CoA:N6-hydroxylysine acetyl transferase: iucB (KPR_4896).
3) N6-Acetyl-N6-hydroxy-L-lysine + Citrate <=> N2-Citryl-N6-acetyl-N6-hydroxy-L-lysine. Citrate + N6-Acetyl-N6-hydroxy-L-lysine + ATP <=> N2-Citryl-N6-acetyl-N6-hydroxy-L-lysine + AMP + Diphosphate (R10090, EC 6.3.2.38). Catalysed by N2-citryl-N6-acetyl-N6-hydroxylysine synthase: iucA (KPR_4897).
4) N2-Citryl-N6-acetyl-N6-hydroxy-L-lysine <=> Aerobactin. N2-Citryl-N6-acetyl-N6-hydroxy-L-lysine + N6-Acetyl-N6-hydroxy-L-lysine + ATP <=> Aerobactin + AMP + Diphosphate (R10091, EC 6.3.2.39). Catalysed by aerobactin synthase: iucC (KPR_4895).

## Thiamine salvage pathway, HMP/HET => TMP (module M00899, complete in this genome)
1) 5-(2-Hydroxyethyl)-4-methylthiazole <=> 4-Methyl-5-(2-phosphooxyethyl)thiazole. ATP + 5-(2-Hydroxyethyl)-4-methylthiazole <=> ADP + 4-Methyl-5-(2-phosphooxyethyl)thiazole (R04448, EC 2.7.1.50). Catalysed by hydroxyethylthiazole kinase: thiM (KPR_1548).
2) New starting compound: 4-Amino-5-hydroxymethyl-2-methylpyrimidine <=> 4-Amino-2-methyl-5-(phosphooxymethyl)pyrimidine. ATP + 4-Amino-5-hydroxymethyl-2-methylpyrimidine <=> ADP + 4-Amino-2-methyl-5-(phosphooxymethyl)pyrimidine (R03471, EC 2.7.1.49). Catalysed by hydroxymethylpyrimidine/phosphomethylpyrimidine kinase: thiD.
3) 4-Amino-2-methyl-5-(phosphooxymethyl)pyrimidine <=> 4-Amino-5-hydroxymethyl-2-methylpyrimidine diphosphate. Reaction R04509 (thiD), as in step 7 of module M00127.
4) 4-Amino-5-hydroxymethyl-2-methylpyrimidine diphosphate + 4-Methyl-5-(2-phosphooxyethyl)thiazole <=> Thiamin monophosphate. 4-Amino-5-hydroxymethyl-2-methylpyrimidine diphosphate + 4-Methyl-5-(2-phosphooxyethyl)thiazole <=> Diphosphate + Thiamin monophosphate (R03223, EC 2.5.1.3). Catalysed by thiamine-phosphate pyrophosphorylase: thiE.

## dTDP-D-Fuc4NAc biosynthesis, Glc-1P => dTDP-D-Fuc4NAc (module M01025, complete in this genome)
1) D-Glucose 1-phosphate <=> dTDP-glucose. dTTP + D-Glucose 1-phosphate <=> Diphosphate + dTDP-glucose (R02328, EC 2.7.7.24). Catalysed by glucose-1-phosphate thymidylyltransferase: rffH (KPR_0243).
2) dTDP-glucose <=> dTDP-4-oxo-6-deoxy-D-glucose. dTDP-glucose <=> dTDP-4-oxo-6-deoxy-D-glucose + H2O (R06513, EC 4.2.1.46). Catalysed by dTDP-glucose 4,6-dehydratase: rffG (KPR_0242).
3) dTDP-4-oxo-6-deoxy-D-glucose <=> dTDP-4-amino-4,6-dideoxy-D-galactose. dTDP-4-amino-4,6-dideoxy-D-galactose + 2-Oxoglutarate <=> dTDP-4-oxo-6-deoxy-D-glucose + L-Glutamate (R04438, EC 2.6.1.59). Catalysed by dTDP-4-amino-4,6-dideoxygalactose transaminase: rffA (KPR_0245).
4) dTDP-4-amino-4,6-dideoxy-D-galactose <=> dTDP-4-acetamido-4,6-dideoxy-alpha-D-galactose. Acetyl-CoA + dTDP-4-amino-4,6-dideoxy-D-galactose <=> CoA + dTDP-4-acetamido-4,6-dideoxy-alpha-D-galactose (R10142, EC 2.3.1.210). Catalysed by dTDP-4-amino-4,6-dideoxy-D-galactose acyltransferase: rffC (KPR_0244).

## Serine biosynthesis, glycerate-3P => serine (module M00020, complete in this genome)
1) 3-Phospho-D-glycerate <=> 3-Phosphonooxypyruvate. 3-Phospho-D-glycerate + NAD+ <=> 3-Phosphonooxypyruvate + NADH + H+ (R01513, EC 1.1.1.95). Catalysed by D-3-phosphoglycerate dehydrogenase / 2-oxoglutarate reductase: unnamed protein product (KPR_2524), unnamed protein product (KPR_3941), serA (KPR_4612).
2) 3-Phosphonooxypyruvate <=> O-Phospho-L-serine. O-Phospho-L-serine + 2-Oxoglutarate <=> 3-Phosphonooxypyruvate + L-Glutamate (R04173, EC 2.6.1.52). Catalysed by phosphoserine aminotransferase: serC.
3) O-Phospho-L-serine <=> L-Serine. O-Phospho-L-serine + H2O <=> L-Serine + Orthophosphate (R00582, EC 3.1.3.3). Catalysed by phosphoserine phosphatase: unnamed protein product (KPR_0921).

## Phenylalanine biosynthesis, chorismate => phenylpyruvate => phenylalanine (module M00024, complete in this genome)
1) Chorismate <=> Prephenate (R01715, EC 5.4.99.5). Catalysed by chorismate mutase / prephenate dehydratase: pheA (KPR_1353); chorismate mutase / prephenate dehydrogenase: unnamed protein product (KPR_1351).
2) Prephenate <=> Phenylpyruvate. Prephenate <=> Phenylpyruvate + H2O + CO2 (R01373, EC 4.2.1.51, 4.2.1.91). Catalysed by cyclohexadienyl dehydratase: unnamed protein product (KPR_1308); chorismate mutase / prephenate dehydratase: pheA.
3) Phenylpyruvate <=> L-Phenylalanine. L-Phenylalanine + 2-Oxoglutarate <=> Phenylpyruvate + L-Glutamate (R00694, EC 2.6.1.1, 2.6.1.57, 2.6.1.9). Catalysed by aspartate aminotransferase: aspC (KPR_3623); histidinol-phosphate aminotransferase: hisC; aromatic-amino-acid transaminase: tyrB.

## Tyrosine biosynthesis, chorismate => HPP => tyrosine (module M00025, complete in this genome)
1) Chorismate <=> Prephenate. Reaction R01715 (pheA, unnamed protein product), as in step 1 of module M00024.
2) Prephenate <=> 3-(4-Hydroxyphenyl)pyruvate. Prephenate + NAD+ <=> 3-(4-Hydroxyphenyl)pyruvate + CO2 + NADH + H+ (R01728, EC 1.3.1.12). Catalysed by chorismate mutase / prephenate dehydrogenase: unnamed protein product.
3) 3-(4-Hydroxyphenyl)pyruvate <=> L-Tyrosine. L-Tyrosine + 2-Oxoglutarate <=> 3-(4-Hydroxyphenyl)pyruvate + L-Glutamate (R00734, EC 2.6.1.1, 2.6.1.57, 2.6.1.9). Catalysed by aspartate aminotransferase: aspC; histidinol-phosphate aminotransferase: hisC; aromatic-amino-acid transaminase: tyrB.

## Proline biosynthesis, glutamate => proline (module M00015, complete in this genome)
1) L-Glutamate <=> L-Glutamyl 5-phosphate. ATP + L-Glutamate <=> ADP + L-Glutamyl 5-phosphate (R00239, EC 2.7.2.11). Catalysed by glutamate 5-kinase: proB (KPR_4444).
2) L-Glutamyl 5-phosphate <=> L-Glutamate 5-semialdehyde. L-Glutamate 5-semialdehyde + Orthophosphate + NADP+ <=> L-Glutamyl 5-phosphate + NADPH + H+ (R03313, EC 1.2.1.41). Catalysed by glutamate-5-semialdehyde dehydrogenase: proA (KPR_4445).
3) L-Glutamate 5-semialdehyde <=> (S)-1-Pyrroline-5-carboxylate. L-Glutamate 5-semialdehyde <=> (S)-1-Pyrroline-5-carboxylate + H2O (R03314). Non-enzymatic.
4) (S)-1-Pyrroline-5-carboxylate <=> L-Proline. L-Proline + NADP+ <=> (S)-1-Pyrroline-5-carboxylate + NADPH + H+ (R01251, EC 1.5.1.2). Catalysed by pyrroline-5-carboxylate reductase: proC (KPR_4395).

## Betaine biosynthesis, choline => betaine (module M00555, complete in this genome)
1) Choline <=> Betaine aldehyde. Choline + Acceptor <=> Betaine aldehyde + Reduced acceptor (R01025, EC 1.1.99.1). Catalysed by choline dehydrogenase: betA (KPR_3975).
2) Betaine aldehyde <=> Betaine. Betaine aldehyde + NAD+ + H2O <=> Betaine + NADH + 2 H+ (R02565, EC 1.2.1.8). Catalysed by betaine-aldehyde dehydrogenase: betB (KPR_3974). Alternatively: Betaine aldehyde + NADP+ + H2O <=> Betaine + NADPH + 2 H+ (R02566, EC 1.2.1.8). Catalysed by betaine-aldehyde dehydrogenase: betB.

## Assimilatory nitrate reduction, nitrate => ammonia (module M00531, complete in this genome)
1) Nitrate <=> Nitrite. Nitrite + Acceptor + H2O <=> Nitrate + Reduced acceptor (R00798, EC 1.7.99.-). Catalysed by nitrate reductase / nitrite oxidoreductase, alpha subunit: narG (KPR_3132); nitrate reductase / nitrite oxidoreductase, beta subunit: narH (KPR_3131); assimilatory nitrate reductase catalytic subunit: unnamed protein product (KPR_3137); nitrate reductase gamma subunit: narI (KPR_3129).
2) Nitrite <=> Ammonia. Ammonia + 3 NAD+ + 2 H2O <=> Nitrite + 3 NADH + 3 H+ (R00787, EC 1.7.1.15, 1.7.1.4). Catalysed by nitrite reductase [NAD(P)H]: nasB (KPR_3139); nitrite reductase (NADH) large subunit: nirB (KPR_0718); nitrite reductase (NADH) small subunit: nirD (KPR_0717). Alternatively: Ammonia + 3 NADP+ + 2 H2O <=> Nitrite + 3 NADPH + 3 H+ (R00789, EC 1.7.1.4). Catalysed by nitrite reductase [NAD(P)H]: nasB.

## Phosphatidylethanolamine (PE) biosynthesis, PA => PS => PE (module M00093, complete in this genome)
1) Phosphatidate <=> CDP-diacylglycerol. CTP + Phosphatidate <=> Diphosphate + CDP-diacylglycerol (R01799, EC 2.7.7.41). Catalysed by phosphatidate cytidylyltransferase: cdsA (KPR_1119).
2) CDP-diacylglycerol <=> Phosphatidylserine. CDP-diacylglycerol + L-Serine <=> CMP + Phosphatidylserine (R01800, EC 2.7.8.8). Catalysed by CDP-diacylglycerol---serine O-phosphatidyltransferase: pssA (KPR_1365).
3) Phosphatidylserine <=> Phosphatidylethanolamine. Phosphatidylserine <=> Phosphatidylethanolamine + CO2 (R02055, EC 4.1.1.65). Catalysed by phosphatidylserine decarboxylase: psd (KPR_0536).

## Arginine biosynthesis, ornithine => arginine (module M00844, complete in this genome)
1) Carbamoyl phosphate + L-Ornithine <=> L-Citrulline. Carbamoyl phosphate + L-Ornithine <=> Orthophosphate + L-Citrulline (R01398, EC 2.1.3.3). Catalysed by ornithine carbamoyltransferase: argI (KPR_0636).
2) L-Citrulline + L-Aspartate <=> N-(L-Arginino)succinate. ATP + L-Citrulline + L-Aspartate <=> AMP + Diphosphate + N-(L-Arginino)succinate (R01954, EC 6.3.4.5). Catalysed by argininosuccinate synthase: argG (KPR_4774).
3) N-(L-Arginino)succinate <=> L-Arginine + Fumarate. N-(L-Arginino)succinate <=> Fumarate + L-Arginine (R01086, EC 4.3.2.1). Catalysed by argininosuccinate lyase: arlY (KPR_0208).

## GDP-Man biosynthesis, Fru-6P => GDP-Man (module M01000, complete in this genome)
1) D-Fructose 6-phosphate <=> D-Mannose 6-phosphate. D-Mannose 6-phosphate <=> D-Fructose 6-phosphate (R00772, EC 5.3.1.8). Catalysed by mannose-6-phosphate isomerase: manA (KPR_2828).
2) D-Mannose 6-phosphate <=> D-Mannose 1-phosphate (R01818, EC 5.4.2.8). Catalysed by phosphomannomutase: manB (KPR_1600).
3) D-Mannose 1-phosphate <=> GDP-mannose. GTP + D-Mannose 1-phosphate <=> Diphosphate + GDP-mannose (R00885, EC 2.7.7.13). Catalysed by mannose-1-phosphate guanylyltransferase: manC (KPR_1599).

## Cysteine biosynthesis, serine => cysteine (module M00021, complete in this genome)
1) L-Serine <=> O-Acetyl-L-serine. L-Serine + Acetyl-CoA <=> O-Acetyl-L-serine + CoA (R00586, EC 2.3.1.30). Catalysed by serine O-acetyltransferase: unnamed protein product (KPR_4963).
2) O-Acetyl-L-serine + Hydrogen sulfide <=> L-Cysteine. O-Acetyl-L-serine + Hydrogen sulfide <=> L-Cysteine + Acetate (R00897, EC 2.5.1.47). Catalysed by cysteine synthase: cysK (KPR_1949), unnamed protein product (KPR_4310).

## C10-C20 isoprenoid biosynthesis, bacteria (module M00364, complete in this genome)
1) Dimethylallyl diphosphate + Isopentenyl diphosphate <=> Geranyl diphosphate. Dimethylallyl diphosphate + Isopentenyl diphosphate <=> Diphosphate + Geranyl diphosphate (R01658, EC 2.5.1.1). Catalysed by farnesyl diphosphate synthase: ispA (KPR_4348).
2) Geranyl diphosphate + Isopentenyl diphosphate <=> trans,trans-Farnesyl diphosphate. Geranyl diphosphate + Isopentenyl diphosphate <=> Diphosphate + trans,trans-Farnesyl diphosphate (R02003, EC 2.5.1.10). Catalysed by farnesyl diphosphate synthase: ispA.
3) trans,trans-Farnesyl diphosphate + Isopentenyl diphosphate <=> Geranylgeranyl diphosphate. Reaction R02061. No gene is listed for this step.

## Polyamine biosynthesis, arginine => ornithine => putrescine (module M00134, complete in this genome)
1) L-Arginine <=> L-Ornithine. L-Arginine + H2O <=> L-Ornithine + Urea (R00551, EC 3.5.3.1). Catalysed by arginase: unnamed protein product (KPR_2099).
2) L-Ornithine <=> Putrescine. L-Ornithine <=> Putrescine + CO2 (R00670, EC 4.1.1.17). Catalysed by ornithine decarboxylase: speC (KPR_4669).
